Anthocyanin biosynthesis in Apilactobacillus kunkeei
Subsystem of Lactobacillus kunkeei strain LAfl (Tjmoutinho/Lactobacillus), a genome-scale metabolic model of Apilactobacillus kunkeei. It holds 6 reactions and 1 gene.
The model file names no subsystems; reactions are grouped by the subsystem or pathway that their identifiers have in BiGG, VMH, KEGG or MetaCyc, so a group may be only a fragment of its pathway.

1. hydroxycinnamoyl-CoA:anthocyanidin 3,5-diglucoside 5-O-glucoside-6'''-O-hydroxycinnamoyltransferase (rxn07670_c), EC 2.3.1.153
   4-Coumaroyl-CoA + Pelargonin <-> CoA + Pelargonidin 3-O-beta-D-glucoside 5-O-(6-coumaroyl-beta-D-glucoside)  (cytosol)
   Genes: 148814_._19_._peg_._295

2. hydroxycinnamoyl-CoA:anthocyanidin 3,5-diglucoside 5-O-glucoside-6'''-O-hydroxycinnamoyltransferase (rxn07721_c), EC 2.3.1.153
   Caffeoyl-CoA + Cyanin <-> CoA + Cyanidin 3-glucoside 5-caffeoylglucoside  (cytosol)
   Genes: 148814_._19_._peg_._295

3. hydroxycinnamoyl-CoA:anthocyanidin 3,5-diglucoside 5-O-glucoside-6'''-O-hydroxycinnamoyltransferase (rxn07734_c), EC 2.3.1.153
   Caffeoyl-CoA + Delphin <-> CoA + Delphinidin 3-glucoside 5-caffoyl-glucoside  (cytosol)
   Genes: 148814_._19_._peg_._295

4. hydroxycinnamoyl-CoA:anthocyanidin 3,5-diglucoside 5-O-glucoside-6'''-O-hydroxycinnamoyltransferase (rxn07673_c), EC 2.3.1.153
   4-Coumaroyl-CoA + Delphin <-> CoA + Delphinidin 3-O-beta-D-glucoside 5-O-(6-coumaroyl-beta-D-glucoside)  (cytosol)
   Genes: 148814_._19_._peg_._295

5. hydroxycinnamoyl-CoA:anthocyanidin 3,5-diglucoside 5-O-glucoside-6'''-O-hydroxycinnamoyltransferase (rxn07720_c), EC 2.3.1.153
   Caffeoyl-CoA + Pelargonin <-> CoA + Pelargonidin 3-glucoside 5-caffeoylglucoside  (cytosol)
   Genes: 148814_._19_._peg_._295

6. hydroxycinnamoyl-CoA:anthocyanidin 3,5-diglucoside 5-O-glucoside-6'''-O-hydroxycinnamoyltransferase (rxn07672_c), EC 2.3.1.153
   4-Coumaroyl-CoA + Cyanin <-> CoA + Cyanidin 3-O-beta-D-glucoside 5-O-(6-coumaroyl-beta-D-glucoside)  (cytosol)
   Genes: 148814_._19_._peg_._295